One subsystem of Lactobacillus paracasei subsp. paracasei Lpp221 (Tjmoutinho/Lactobacillus), a genome-scale metabolic model of Lacticaseibacillus paracasei subsp. paracasei Lpp221: 11 reactions and 23 genes.
The model file names no subsystems; reactions are grouped by the subsystem or pathway that their identifiers have in BiGG, VMH, KEGG or MetaCyc, so a group may be only a fragment of its pathway.

reaction | equation | compartment | EC | gene rule | PMID
(R)-Lactate:ferricytochrome-c 2-oxidoreductase | 2 Cytochrome c3+ + D-Lactate <-> Pyruvate + 2 H+ + 2 Cytochrome c2+ | cytosol | 1.1.2.4 | 1256209_._3_._peg_._1296 or 1256209_._3_._peg_._498 or 1256209_._3_._peg_._499 | -
Pyruvate:oxygen 2-oxidoreductase (phosphorylating) | O2 + Phosphate + Pyruvate + H+ -> CO2 + H2O2 + Acetylphosphate | cytosol | 1.2.3.3 | 1256209_._3_._peg_._1106 or 1256209_._3_._peg_._483 | -
(R)-Lactate:NAD+ oxidoreductase | NAD + D-Lactate <-> NADH + Pyruvate + H+ | cytosol | 1.1.1.28 | (1256209_._3_._peg_._1296 or 1256209_._3_._peg_._498 or 1256209_._3_._peg_._499) or (1256209_._3_._peg_._1296 or 1256209_._3_._peg_._498 or 1256209_._3_._peg_._499) | -
(S)-Lactate:ferricytochrome-c 2-oxidoreductase | 2 Cytochrome c3+ + L-Lactate <-> Pyruvate + 2 H+ + 2 Cytochrome c2+ | cytosol | 1.1.2.3 | 1256209_._3_._peg_._1753 or 1256209_._3_._peg_._2615 or 1256209_._3_._peg_._2848 or 1256209_._3_._peg_._849 or 1256209_._3_._peg_._901 | -
ATP:pyruvate,phosphate phosphotransferase | ATP + Phosphate + Pyruvate <-> PPi + AMP + Phosphoenolpyruvate + 2 H+ | cytosol | 2.7.9.1 | 1256209_._3_._peg_._1694 | -
Acetyl-CoA:formate C-acetyltransferase | Acetyl-CoA + Formate <-> CoA + Pyruvate | cytosol | 2.3.1.54 | 1256209_._3_._peg_._1953 or (1256209_._3_._peg_._1955 or 1256209_._3_._peg_._1956) | -
oxaloacetate carboxy-lyase (pyruvate-forming) | Oxaloacetate + H+ -> CO2 + Pyruvate | cytosol | 1.1.1.38, 1.1.1.40, 4.1.1.112 | 1256209_._3_._peg_._1848 or 1256209_._3_._peg_._1856 or 1256209_._3_._peg_._1855 or 1256209_._3_._peg_._2113 | -
(S)-lactaldehyde:NAD+ oxidoreductase | H2O + NAD + L-Lactaldehyde <-> NADH + 2 H+ + L-Lactate | cytosol | 1.2.1.-, 1.2.1.21, 1.2.1.22 | 1256209_._3_._peg_._1325 | -
(S)-lactate acetaldehyde-lyase (formate-forming) | L-Lactate <-> Formate + Acetaldehyde | cytosol | 4.1.2.36 | 1256209_._3_._peg_._1198 or 1256209_._3_._peg_._545 | -
(S)-malate:NAD+ oxidoreductase (decarboxylating) | NAD + L-Malate -> NADH + CO2 + Pyruvate | cytosol | 1.1.1.38, 1.1.1.39 | 1256209_._3_._peg_._150 | -
(S)-Malate:NADP+ oxidoreductase(oxaloacetate-decarboxylating) | NADP + L-Malate -> NADPH + CO2 + Pyruvate | cytosol | 1.1.1.40 | 1256209_._3_._peg_._131 | -

Subsystem: Pyruvate metabolism